Ruminococcus torques ATCC 27756 (Venkateshwaran-32/microbiome_butyrate_production_research-): Mucin O-glycan degradation (part 1 of 6)
Organism: [Ruminococcus] torques ATCC 27756
878 reactions and 18 genes.

reaction | equation | compartment | EC | gene rule | PMID
AGALASE_OGLYCAN26e: Alpha-galactosidase, mucin-type O-glycans, extracellular | mucin-type O-glycan No 35 + H2O → mucin-type O-glycan No 69 + D-Galactose | extracellular | - | 411460.6.peg.1920 or 411460.6.peg.2203 | -
FUCASE_OGLYCAN87e: Alpha-L-fucosidase, mucin-type O-glycans, extracellular | mucin-type O-glycan No 69 + H2O → mucin-type O-glycan No 26 + L-fucose | extracellular | - | 411460.6.peg.1649 or 411460.6.peg.1986 or 411460.6.peg.2451 | -
BGALASE_OGLYCAN29e: Beta-galactosidase, mucin-type O-glycans, extracellular | mucin-type O-glycan No 26 + H2O → mucin-type O-glycan No 23 + D-Galactose | extracellular | - | 411460.6.peg.1580 or 411460.6.peg.1891 or 411460.6.peg.1925 or 411460.6.peg.2024 | -
BHEXNACASE_OGLYCAN32e: Beta-N-acetylhexosaminidase, mucin-type O-glycans, extracellular | mucin-type O-glycan No 23 + H2O → mucin-type O-glycan No 22 + N-acetyl-D-glucosamine | extracellular | - | 411460.6.peg.22 or 411460.6.peg.1627 or 411460.6.peg.2034 | -
FUCASE_OGLYCAN42e: Alpha-L-fucosidase, mucin-type O-glycans, extracellular | mucin-type O-glycan No 22 + H2O → T antigen (core 1) + L-fucose | extracellular | - | 411460.6.peg.1649 or 411460.6.peg.1986 or 411460.6.peg.2451 | -
FUCASE_OGLYCAN43e: Alpha-L-fucosidase, mucin-type O-glycans, extracellular | mucin-type O-glycan No 23 + H2O → Core 2 + L-fucose | extracellular | - | 411460.6.peg.1649 or 411460.6.peg.1986 or 411460.6.peg.2451 | -
BGALASE_OGLYCAN74e: Beta-galactosidase, mucin-type O-glycans, extracellular | Core 2 + H2O → Core 6 + D-Galactose | extracellular | - | 411460.6.peg.1580 or 411460.6.peg.1891 or 411460.6.peg.1925 or 411460.6.peg.2024 | -
FUCASE_OGLYCAN46e: Alpha-L-fucosidase, mucin-type O-glycans, extracellular | mucin-type O-glycan No 26 + H2O → mucin-type O-glycan No 78 + L-fucose | extracellular | - | 411460.6.peg.1649 or 411460.6.peg.1986 or 411460.6.peg.2451 | -
BGALASE_OGLYCAN57e: Beta-galactosidase, mucin-type O-glycans, extracellular | mucin-type O-glycan No 78 + H2O → Core 2 + D-Galactose | extracellular | - | 411460.6.peg.1580 or 411460.6.peg.1891 or 411460.6.peg.1925 or 411460.6.peg.2024 | -
BGALASE_OGLYCAN58e: Beta-galactosidase, mucin-type O-glycans, extracellular | mucin-type O-glycan No 78 + H2O → F1alpha + D-Galactose | extracellular | - | 411460.6.peg.1580 or 411460.6.peg.1891 or 411460.6.peg.1925 or 411460.6.peg.2024 | -
FUCASE_OGLYCAN88e: Alpha-L-fucosidase, mucin-type O-glycans, extracellular | mucin-type O-glycan No 69 + H2O → mucin-type O-glycan No 28 + L-fucose | extracellular | - | 411460.6.peg.1649 or 411460.6.peg.1986 or 411460.6.peg.2451 | -
BGALASE_OGLYCAN31e: Beta-galactosidase, mucin-type O-glycans, extracellular | mucin-type O-glycan No 28 + H2O → mucin-type O-glycan No 143 + D-Galactose | extracellular | - | 411460.6.peg.1580 or 411460.6.peg.1891 or 411460.6.peg.1925 or 411460.6.peg.2024 | -
FUCASE_OGLYCAN21e: Alpha-L-fucosidase, mucin-type O-glycans, extracellular | mucin-type O-glycan No 143 + H2O → F1alpha + L-fucose | extracellular | - | 411460.6.peg.1649 or 411460.6.peg.1986 or 411460.6.peg.2451 | -
FUCASE_OGLYCAN48e: Alpha-L-fucosidase, mucin-type O-glycans, extracellular | mucin-type O-glycan No 28 + H2O → mucin-type O-glycan No 46 + L-fucose | extracellular | - | 411460.6.peg.1649 or 411460.6.peg.1986 or 411460.6.peg.2451 | -
BGALASE_OGLYCAN37e: Beta-galactosidase, mucin-type O-glycans, extracellular | mucin-type O-glycan No 46 + H2O → Core 2 + D-Galactose | extracellular | - | 411460.6.peg.1580 or 411460.6.peg.1891 or 411460.6.peg.1925 or 411460.6.peg.2024 | -
BGALASE_OGLYCAN38e: Beta-galactosidase, mucin-type O-glycans, extracellular | mucin-type O-glycan No 46 + H2O → F1alpha + D-Galactose | extracellular | - | 411460.6.peg.1580 or 411460.6.peg.1891 or 411460.6.peg.1925 or 411460.6.peg.2024 | -
AGALASE_OGLYCAN27e: Alpha-galactosidase, mucin-type O-glycans, extracellular | mucin-type O-glycan No 36 + H2O → mucin-type O-glycan No 70 + D-Galactose | extracellular | - | 411460.6.peg.1920 or 411460.6.peg.2203 | -
BGALASE_OGLYCAN51e: Beta-galactosidase, mucin-type O-glycans, extracellular | mucin-type O-glycan No 70 + H2O → mucin-type O-glycan No 145 + D-Galactose | extracellular | - | 411460.6.peg.1580 or 411460.6.peg.1891 or 411460.6.peg.1925 or 411460.6.peg.2024 | -
FUCASE_OGLYCAN23e: Alpha-L-fucosidase, mucin-type O-glycans, extracellular | mucin-type O-glycan No 145 + H2O → mucin-type O-glycan No 141 + L-fucose | extracellular | - | 411460.6.peg.1649 or 411460.6.peg.1986 or 411460.6.peg.2451 | -
BGALASE_OGLYCAN20e: Beta-galactosidase, mucin-type O-glycans, extracellular | mucin-type O-glycan No 141 + H2O → mucin-type O-glycan No 182 + D-Galactose | extracellular | - | 411460.6.peg.1580 or 411460.6.peg.1891 or 411460.6.peg.1925 or 411460.6.peg.2024 | -
FUCASE_OGLYCAN40e: Alpha-L-fucosidase, mucin-type O-glycans, extracellular | mucin-type O-glycan No 182 + H2O → Core 6 + L-fucose | extracellular | - | 411460.6.peg.1649 or 411460.6.peg.1986 or 411460.6.peg.2451 | -
FUCASE_OGLYCAN19e: Alpha-L-fucosidase, mucin-type O-glycans, extracellular | mucin-type O-glycan No 141 + H2O → mucin-type O-glycan No 148 + L-fucose | extracellular | - | 411460.6.peg.1649 or 411460.6.peg.1986 or 411460.6.peg.2451 | -
BGALASE_OGLYCAN22e: Beta-galactosidase, mucin-type O-glycans, extracellular | mucin-type O-glycan No 148 + H2O → Core 6 + D-Galactose | extracellular | - | 411460.6.peg.1580 or 411460.6.peg.1891 or 411460.6.peg.1925 or 411460.6.peg.2024 | -
FUCASE_OGLYCAN24e: Alpha-L-fucosidase, mucin-type O-glycans, extracellular | mucin-type O-glycan No 145 + H2O → mucin-type O-glycan No 142 + L-fucose | extracellular | - | 411460.6.peg.1649 or 411460.6.peg.1986 or 411460.6.peg.2451 | -
FUCASE_OGLYCAN20e: Alpha-L-fucosidase, mucin-type O-glycans, extracellular | mucin-type O-glycan No 142 + H2O → mucin-type O-glycan No 148 + L-fucose | extracellular | - | 411460.6.peg.1649 or 411460.6.peg.1986 or 411460.6.peg.2451 | -
FUCASE_OGLYCAN90e: Alpha-L-fucosidase, mucin-type O-glycans, extracellular | mucin-type O-glycan No 70 + H2O → mucin-type O-glycan No 74 + L-fucose | extracellular | - | 411460.6.peg.1649 or 411460.6.peg.1986 or 411460.6.peg.2451 | -
BGALASE_OGLYCAN52e: Beta-galactosidase, mucin-type O-glycans, extracellular | mucin-type O-glycan No 74 + H2O → mucin-type O-glycan No 141 + D-Galactose | extracellular | - | 411460.6.peg.1580 or 411460.6.peg.1891 or 411460.6.peg.1925 or 411460.6.peg.2024 | -
BGALASE_OGLYCAN53e: Beta-galactosidase, mucin-type O-glycans, extracellular | mucin-type O-glycan No 74 + H2O → mucin-type O-glycan No 144 + D-Galactose | extracellular | - | 411460.6.peg.1580 or 411460.6.peg.1891 or 411460.6.peg.1925 or 411460.6.peg.2024 | -
BGALASE_OGLYCAN21e: Beta-galactosidase, mucin-type O-glycans, extracellular | mucin-type O-glycan No 144 + H2O → mucin-type O-glycan No 182 + D-Galactose | extracellular | - | 411460.6.peg.1580 or 411460.6.peg.1891 or 411460.6.peg.1925 or 411460.6.peg.2024 | -
FUCASE_OGLYCAN22e: Alpha-L-fucosidase, mucin-type O-glycans, extracellular | mucin-type O-glycan No 144 + H2O → Core 2 + L-fucose | extracellular | - | 411460.6.peg.1649 or 411460.6.peg.1986 or 411460.6.peg.2451 | -
FUCASE_OGLYCAN94e: Alpha-L-fucosidase, mucin-type O-glycans, extracellular | mucin-type O-glycan No 74 + H2O → mucin-type O-glycan No 79 + L-fucose | extracellular | - | 411460.6.peg.1649 or 411460.6.peg.1986 or 411460.6.peg.2451 | -
BGALASE_OGLYCAN59e: Beta-galactosidase, mucin-type O-glycans, extracellular | mucin-type O-glycan No 79 + H2O → Core 2 + D-Galactose | extracellular | - | 411460.6.peg.1580 or 411460.6.peg.1891 or 411460.6.peg.1925 or 411460.6.peg.2024 | -
BGALASE_OGLYCAN60e: Beta-galactosidase, mucin-type O-glycans, extracellular | mucin-type O-glycan No 79 + H2O → mucin-type O-glycan No 148 + D-Galactose | extracellular | - | 411460.6.peg.1580 or 411460.6.peg.1891 or 411460.6.peg.1925 or 411460.6.peg.2024 | -
FUCASE_OGLYCAN91e: Alpha-L-fucosidase, mucin-type O-glycans, extracellular | mucin-type O-glycan No 70 + H2O → mucin-type O-glycan No 27 + L-fucose | extracellular | - | 411460.6.peg.1649 or 411460.6.peg.1986 or 411460.6.peg.2451 | -
BGALASE_OGLYCAN30e: Beta-galactosidase, mucin-type O-glycans, extracellular | mucin-type O-glycan No 27 + H2O → mucin-type O-glycan No 142 + D-Galactose | extracellular | - | 411460.6.peg.1580 or 411460.6.peg.1891 or 411460.6.peg.1925 or 411460.6.peg.2024 | -
FUCASE_OGLYCAN47e: Alpha-L-fucosidase, mucin-type O-glycans, extracellular | mucin-type O-glycan No 27 + H2O → mucin-type O-glycan No 79 + L-fucose | extracellular | - | 411460.6.peg.1649 or 411460.6.peg.1986 or 411460.6.peg.2451 | -
AGALASE_OGLYCAN28e: Alpha-galactosidase, mucin-type O-glycans, extracellular | mucin-type O-glycan No 42 + H2O → mucin-type O-glycan No 34 + D-Galactose | extracellular | - | 411460.6.peg.1920 or 411460.6.peg.2203 | -
AGALASE_OGLYCAN25e: Alpha-galactosidase, mucin-type O-glycans, extracellular | mucin-type O-glycan No 34 + H2O → mucin-type O-glycan No 30 + D-Galactose | extracellular | - | 411460.6.peg.1920 or 411460.6.peg.2203 | -
FUCASE_OGLYCAN50e: Alpha-L-fucosidase, mucin-type O-glycans, extracellular | mucin-type O-glycan No 30 + H2O → mucin-type O-glycan No 26 + L-fucose | extracellular | - | 411460.6.peg.1649 or 411460.6.peg.1986 or 411460.6.peg.2451 | -
FUCASE_OGLYCAN51e: Alpha-L-fucosidase, mucin-type O-glycans, extracellular | mucin-type O-glycan No 30 + H2O → mucin-type O-glycan No 28 + L-fucose | extracellular | - | 411460.6.peg.1649 or 411460.6.peg.1986 or 411460.6.peg.2451 | -
FUCASE_OGLYCAN57e: Alpha-L-fucosidase, mucin-type O-glycans, extracellular | mucin-type O-glycan No 34 + H2O → mucin-type O-glycan No 91 + L-fucose | extracellular | - | 411460.6.peg.1649 or 411460.6.peg.1986 or 411460.6.peg.2451 | -
AGALASE_OGLYCAN33e: Alpha-galactosidase, mucin-type O-glycans, extracellular | mucin-type O-glycan No 91 + H2O → mucin-type O-glycan No 28 + D-Galactose | extracellular | - | 411460.6.peg.1920 or 411460.6.peg.2203 | -
BGALASE_OGLYCAN68e: Beta-galactosidase, mucin-type O-glycans, extracellular | mucin-type O-glycan No 91 + H2O → mucin-type O-glycan No 139 + D-Galactose | extracellular | - | 411460.6.peg.1580 or 411460.6.peg.1891 or 411460.6.peg.1925 or 411460.6.peg.2024 | -
AGALASE_OGLYCAN14e: Alpha-galactosidase, mucin-type O-glycans, extracellular | mucin-type O-glycan No 139 + H2O → mucin-type O-glycan No 143 + D-Galactose | extracellular | - | 411460.6.peg.1920 or 411460.6.peg.2203 | -
FUCASE_OGLYCAN17e: Alpha-L-fucosidase, mucin-type O-glycans, extracellular | mucin-type O-glycan No 139 + H2O → mucin-type O-glycan No 160 + L-fucose | extracellular | - | 411460.6.peg.1649 or 411460.6.peg.1986 or 411460.6.peg.2451 | -
AGALASE_OGLYCAN19e: Alpha-galactosidase, mucin-type O-glycans, extracellular | mucin-type O-glycan No 160 + H2O → F1alpha + D-Galactose | extracellular | - | 411460.6.peg.1920 or 411460.6.peg.2203 | -
FUCASE_OGLYCAN106e: Alpha-L-fucosidase, mucin-type O-glycans, extracellular | mucin-type O-glycan No 91 + H2O → mucin-type O-glycan No 112 + L-fucose | extracellular | - | 411460.6.peg.1649 or 411460.6.peg.1986 or 411460.6.peg.2451 | -
AGALASE_OGLYCAN8e: Alpha-galactosidase, mucin-type O-glycans, extracellular | mucin-type O-glycan No 112 + H2O → mucin-type O-glycan No 46 + D-Galactose | extracellular | - | 411460.6.peg.1920 or 411460.6.peg.2203 | -
BGALASE_OGLYCAN9e: Beta-galactosidase, mucin-type O-glycans, extracellular | mucin-type O-glycan No 112 + H2O → mucin-type O-glycan No 160 + D-Galactose | extracellular | - | 411460.6.peg.1580 or 411460.6.peg.1891 or 411460.6.peg.1925 or 411460.6.peg.2024 | -
FUCASE_OGLYCAN58e: Alpha-L-fucosidase, mucin-type O-glycans, extracellular | mucin-type O-glycan No 34 + H2O → mucin-type O-glycan No 94 + L-fucose | extracellular | - | 411460.6.peg.1649 or 411460.6.peg.1986 or 411460.6.peg.2451 | -
AGALASE_OGLYCAN36e: Alpha-galactosidase, mucin-type O-glycans, extracellular | mucin-type O-glycan No 94 + H2O → mucin-type O-glycan No 26 + D-Galactose | extracellular | - | 411460.6.peg.1920 or 411460.6.peg.2203 | -
FUCASE_OGLYCAN109e: Alpha-L-fucosidase, mucin-type O-glycans, extracellular | mucin-type O-glycan No 94 + H2O → mucin-type O-glycan No 112 + L-fucose | extracellular | - | 411460.6.peg.1649 or 411460.6.peg.1986 or 411460.6.peg.2451 | -
AGALASE_OGLYCAN29e: Alpha-galactosidase, mucin-type O-glycans, extracellular | mucin-type O-glycan No 42 + H2O → mucin-type O-glycan No 71 + D-Galactose | extracellular | - | 411460.6.peg.1920 or 411460.6.peg.2203 | -
AGALASE_OGLYCAN31e: Alpha-galactosidase, mucin-type O-glycans, extracellular | mucin-type O-glycan No 71 + H2O → mucin-type O-glycan No 30 + D-Galactose | extracellular | - | 411460.6.peg.1920 or 411460.6.peg.2203 | -
FUCASE_OGLYCAN92e: Alpha-L-fucosidase, mucin-type O-glycans, extracellular | mucin-type O-glycan No 71 + H2O → mucin-type O-glycan No 95 + L-fucose | extracellular | - | 411460.6.peg.1649 or 411460.6.peg.1986 or 411460.6.peg.2451 | -
AGALASE_OGLYCAN37e: Alpha-galactosidase, mucin-type O-glycans, extracellular | mucin-type O-glycan No 95 + H2O → mucin-type O-glycan No 26 + D-Galactose | extracellular | - | 411460.6.peg.1920 or 411460.6.peg.2203 | -
BGALASE_OGLYCAN70e: Beta-galactosidase, mucin-type O-glycans, extracellular | mucin-type O-glycan No 95 + H2O → mucin-type O-glycan No 137 + D-Galactose | extracellular | - | 411460.6.peg.1580 or 411460.6.peg.1891 or 411460.6.peg.1925 or 411460.6.peg.2024 | -
AGALASE_OGLYCAN12e: Alpha-galactosidase, mucin-type O-glycans, extracellular | mucin-type O-glycan No 137 + H2O → mucin-type O-glycan No 23 + D-Galactose | extracellular | - | 411460.6.peg.1920 or 411460.6.peg.2203 | -
BHEXNACASE_OGLYCAN2e: Beta-N-acetylhexosaminidase, mucin-type O-glycans, extracellular | mucin-type O-glycan No 137 + H2O → mucin-type O-glycan No 195 + N-acetyl-D-glucosamine | extracellular | - | 411460.6.peg.22 or 411460.6.peg.1627 or 411460.6.peg.2034 | -
AGALASE_OGLYCAN22e: Alpha-galactosidase, mucin-type O-glycans, extracellular | mucin-type O-glycan No 195 + H2O → mucin-type O-glycan No 22 + D-Galactose | extracellular | - | 411460.6.peg.1920 or 411460.6.peg.2203 | -
FUCASE_OGLYCAN41e: Alpha-L-fucosidase, mucin-type O-glycans, extracellular | mucin-type O-glycan No 195 + H2O → mucin-type O-glycan No 196 + L-fucose | extracellular | - | 411460.6.peg.1649 or 411460.6.peg.1986 or 411460.6.peg.2451 | -
AGALASE_OGLYCAN23e: Alpha-galactosidase, mucin-type O-glycans, extracellular | mucin-type O-glycan No 196 + H2O → T antigen (core 1) + D-Galactose | extracellular | - | 411460.6.peg.1920 or 411460.6.peg.2203 | -
FUCASE_OGLYCAN15e: Alpha-L-fucosidase, mucin-type O-glycans, extracellular | mucin-type O-glycan No 137 + H2O → mucin-type O-glycan No 158 + L-fucose | extracellular | - | 411460.6.peg.1649 or 411460.6.peg.1986 or 411460.6.peg.2451 | -
AGALASE_OGLYCAN17e: Alpha-galactosidase, mucin-type O-glycans, extracellular | mucin-type O-glycan No 158 + H2O → Core 2 + D-Galactose | extracellular | - | 411460.6.peg.1920 or 411460.6.peg.2203 | -
BHEXNACASE_OGLYCAN8e: Beta-N-acetylhexosaminidase, mucin-type O-glycans, extracellular | mucin-type O-glycan No 158 + H2O → mucin-type O-glycan No 196 + N-acetyl-D-glucosamine | extracellular | - | 411460.6.peg.22 or 411460.6.peg.1627 or 411460.6.peg.2034 | -
FUCASE_OGLYCAN110e: Alpha-L-fucosidase, mucin-type O-glycans, extracellular | mucin-type O-glycan No 95 + H2O → mucin-type O-glycan No 97 + L-fucose | extracellular | - | 411460.6.peg.1649 or 411460.6.peg.1986 or 411460.6.peg.2451 | -
AGALASE_OGLYCAN39e: Alpha-galactosidase, mucin-type O-glycans, extracellular | mucin-type O-glycan No 97 + H2O → mucin-type O-glycan No 78 + D-Galactose | extracellular | - | 411460.6.peg.1920 or 411460.6.peg.2203 | -
BGALASE_OGLYCAN71e: Beta-galactosidase, mucin-type O-glycans, extracellular | mucin-type O-glycan No 97 + H2O → mucin-type O-glycan No 158 + D-Galactose | extracellular | - | 411460.6.peg.1580 or 411460.6.peg.1891 or 411460.6.peg.1925 or 411460.6.peg.2024 | -
FUCASE_OGLYCAN93e: Alpha-L-fucosidase, mucin-type O-glycans, extracellular | mucin-type O-glycan No 71 + H2O → mucin-type O-glycan No 96 + L-fucose | extracellular | - | 411460.6.peg.1649 or 411460.6.peg.1986 or 411460.6.peg.2451 | -
AGALASE_OGLYCAN38e: Alpha-galactosidase, mucin-type O-glycans, extracellular | mucin-type O-glycan No 96 + H2O → mucin-type O-glycan No 28 + D-Galactose | extracellular | - | 411460.6.peg.1920 or 411460.6.peg.2203 | -
FUCASE_OGLYCAN111e: Alpha-L-fucosidase, mucin-type O-glycans, extracellular | mucin-type O-glycan No 96 + H2O → mucin-type O-glycan No 97 + L-fucose | extracellular | - | 411460.6.peg.1649 or 411460.6.peg.1986 or 411460.6.peg.2451 | -
AGALASE_OGLYCAN30e: Alpha-galactosidase, mucin-type O-glycans, extracellular | mucin-type O-glycan No 56 + H2O → mucin-type O-glycan No 55 + D-Galactose | extracellular | - | 411460.6.peg.1920 or 411460.6.peg.2203 | -
FUCASE_OGLYCAN74e: Alpha-L-fucosidase, mucin-type O-glycans, extracellular | mucin-type O-glycan No 55 + H2O → mucin-type O-glycan No 98 + L-fucose | extracellular | - | 411460.6.peg.1649 or 411460.6.peg.1986 or 411460.6.peg.2451 | -
BGALASE_OGLYCAN72e: Beta-galactosidase, mucin-type O-glycans, extracellular | mucin-type O-glycan No 98 + H2O → mucin-type O-glycan No 32 + D-Galactose | extracellular | - | 411460.6.peg.1580 or 411460.6.peg.1891 or 411460.6.peg.1925 or 411460.6.peg.2024 | -
BHEXNACASE_OGLYCAN34e: Beta-N-acetylhexosaminidase, mucin-type O-glycans, extracellular | mucin-type O-glycan No 32 + H2O → mucin-type O-glycan No 26 + N-acetyl-D-glucosamine | extracellular | - | 411460.6.peg.22 or 411460.6.peg.1627 or 411460.6.peg.2034 | -
FUCASE_OGLYCAN53e: Alpha-L-fucosidase, mucin-type O-glycans, extracellular | mucin-type O-glycan No 32 + H2O → mucin-type O-glycan No 83 + L-fucose | extracellular | - | 411460.6.peg.1649 or 411460.6.peg.1986 or 411460.6.peg.2451 | -
BGALASE_OGLYCAN64e: Beta-galactosidase, mucin-type O-glycans, extracellular | mucin-type O-glycan No 83 + H2O → mucin-type O-glycan No 154 + D-Galactose | extracellular | - | 411460.6.peg.1580 or 411460.6.peg.1891 or 411460.6.peg.1925 or 411460.6.peg.2024 | -
BHEXNACASE_OGLYCAN7e: Beta-N-acetylhexosaminidase, mucin-type O-glycans, extracellular | mucin-type O-glycan No 154 + H2O → N-acetyl-D-glucosamine + F1alpha | extracellular | - | 411460.6.peg.22 or 411460.6.peg.1627 or 411460.6.peg.2034 | -
BHEXNACASE_OGLYCAN42e: Beta-N-acetylhexosaminidase, mucin-type O-glycans, extracellular | mucin-type O-glycan No 83 + H2O → mucin-type O-glycan No 46 + N-acetyl-D-glucosamine | extracellular | - | 411460.6.peg.22 or 411460.6.peg.1627 or 411460.6.peg.2034 | -
FUCASE_OGLYCAN112e: Alpha-L-fucosidase, mucin-type O-glycans, extracellular | mucin-type O-glycan No 98 + H2O → mucin-type O-glycan No 113 + L-fucose | extracellular | - | 411460.6.peg.1649 or 411460.6.peg.1986 or 411460.6.peg.2451 | -
BGALASE_OGLYCAN10e: Beta-galactosidase, mucin-type O-glycans, extracellular | mucin-type O-glycan No 113 + H2O → mucin-type O-glycan No 163 + D-Galactose | extracellular | - | 411460.6.peg.1580 or 411460.6.peg.1891 or 411460.6.peg.1925 or 411460.6.peg.2024 | -
BGALASE_OGLYCAN23e: Beta-galactosidase, mucin-type O-glycans, extracellular | mucin-type O-glycan No 163 + H2O → mucin-type O-glycan No 154 + D-Galactose | extracellular | - | 411460.6.peg.1580 or 411460.6.peg.1891 or 411460.6.peg.1925 or 411460.6.peg.2024 | -
BGALASE_OGLYCAN11e: Beta-galactosidase, mucin-type O-glycans, extracellular | mucin-type O-glycan No 113 + H2O → mucin-type O-glycan No 83 + D-Galactose | extracellular | - | 411460.6.peg.1580 or 411460.6.peg.1891 or 411460.6.peg.1925 or 411460.6.peg.2024 | -
FUCASE_OGLYCAN75e: Alpha-L-fucosidase, mucin-type O-glycans, extracellular | mucin-type O-glycan No 55 + H2O → mucin-type O-glycan No 99 + L-fucose | extracellular | - | 411460.6.peg.1649 or 411460.6.peg.1986 or 411460.6.peg.2451 | -
BGALASE_OGLYCAN73e: Beta-galactosidase, mucin-type O-glycans, extracellular | mucin-type O-glycan No 99 + H2O → mucin-type O-glycan No 161 + D-Galactose | extracellular | - | 411460.6.peg.1580 or 411460.6.peg.1891 or 411460.6.peg.1925 or 411460.6.peg.2024 | -
FUCASE_OGLYCAN32e: Alpha-L-fucosidase, mucin-type O-glycans, extracellular | mucin-type O-glycan No 161 + H2O → mucin-type O-glycan No 163 + L-fucose | extracellular | - | 411460.6.peg.1649 or 411460.6.peg.1986 or 411460.6.peg.2451 | -
FUCASE_OGLYCAN113e: Alpha-L-fucosidase, mucin-type O-glycans, extracellular | mucin-type O-glycan No 99 + H2O → mucin-type O-glycan No 113 + L-fucose | extracellular | - | 411460.6.peg.1649 or 411460.6.peg.1986 or 411460.6.peg.2451 | -
AGALASE_OGLYCAN65e: Alpha-galactosidase, mucin-type O-glycans, extracellular | released mucin-type O-glycan No 35 + H2O → released mucin-type O-glycan No 69 + D-Galactose | extracellular | - | 411460.6.peg.1920 or 411460.6.peg.2203 | -
FUCASE_OGLYCAN199e: Alpha-L-fucosidase, mucin-type O-glycans, extracellular | released mucin-type O-glycan No 69 + H2O → released mucin-type O-glycan No 26 + L-fucose | extracellular | - | 411460.6.peg.1649 or 411460.6.peg.1986 or 411460.6.peg.2451 | -
BGALASE_OGLYCAN103e: Beta-galactosidase, mucin-type O-glycans, extracellular | released mucin-type O-glycan No 26 + H2O → released mucin-type O-glycan No 23 + D-Galactose | extracellular | - | 411460.6.peg.1580 or 411460.6.peg.1891 or 411460.6.peg.1925 or 411460.6.peg.2024 | -
BHEXNACASE_OGLYCAN75e: Beta-N-acetylhexosaminidase, mucin-type O-glycans, extracellular | released mucin-type O-glycan No 23 + H2O → released mucin-type O-glycan No 22 + N-acetyl-D-glucosamine | extracellular | - | 411460.6.peg.22 or 411460.6.peg.1627 or 411460.6.peg.2034 | -
FUCASE_OGLYCAN155e: Alpha-L-fucosidase, mucin-type O-glycans, extracellular | released mucin-type O-glycan No 22 + H2O → L-fucose + Beta-1,3-Galactose-N-acetylgalactosamine | extracellular | - | 411460.6.peg.1649 or 411460.6.peg.1986 or 411460.6.peg.2451 | -
BGALASE_OGLYCAN148e: Beta-galactosidase, mucin-type O-glycans, extracellular | Beta-1,3-Galactose-N-acetylgalactosamine + H2O → N-acetyl-D-galactosamine + D-Galactose | extracellular | - | 411460.6.peg.1580 or 411460.6.peg.1891 or 411460.6.peg.1925 or 411460.6.peg.2024 | -
FUCASE_OGLYCAN156e: Alpha-L-fucosidase, mucin-type O-glycans, extracellular | released mucin-type O-glycan No 23 + H2O → released Core 2 + L-fucose | extracellular | - | 411460.6.peg.1649 or 411460.6.peg.1986 or 411460.6.peg.2451 | -
BGALASE_OGLYCAN149e: Beta-galactosidase, mucin-type O-glycans, extracellular | released Core 2 + H2O → Beta-1,6-N-acetylglucosamine-N-acetylgalactosamine + D-Galactose | extracellular | - | 411460.6.peg.1580 or 411460.6.peg.1891 or 411460.6.peg.1925 or 411460.6.peg.2024 | -
BHEXNACASE_OGLYCAN93e: Beta-N-acetylhexosaminidase, mucin-type O-glycans, extracellular | Beta-1,6-N-acetylglucosamine-N-acetylgalactosamine + H2O → N-acetyl-D-galactosamine + N-acetyl-D-glucosamine | extracellular | - | 411460.6.peg.22 or 411460.6.peg.1627 or 411460.6.peg.2034 | -
BHEXNACASE_OGLYCAN88e: Beta-N-acetylhexosaminidase, mucin-type O-glycans, extracellular | released Core 2 + H2O → N-acetyl-D-glucosamine + Beta-1,3-Galactose-N-acetylgalactosamine | extracellular | - | 411460.6.peg.22 or 411460.6.peg.1627 or 411460.6.peg.2034 | -
FUCASE_OGLYCAN159e: Alpha-L-fucosidase, mucin-type O-glycans, extracellular | released mucin-type O-glycan No 26 + H2O → released mucin-type O-glycan No 78 + L-fucose | extracellular | - | 411460.6.peg.1649 or 411460.6.peg.1986 or 411460.6.peg.2451 | -
BGALASE_OGLYCAN131e: Beta-galactosidase, mucin-type O-glycans, extracellular | released mucin-type O-glycan No 78 + H2O → released Core 2 + D-Galactose | extracellular | - | 411460.6.peg.1580 or 411460.6.peg.1891 or 411460.6.peg.1925 or 411460.6.peg.2024 | -
BGALASE_OGLYCAN132e: Beta-galactosidase, mucin-type O-glycans, extracellular | released mucin-type O-glycan No 78 + H2O → released F1alpha antigen + D-Galactose | extracellular | - | 411460.6.peg.1580 or 411460.6.peg.1891 or 411460.6.peg.1925 or 411460.6.peg.2024 | -
BGALASE_OGLYCAN150e: Beta-galactosidase, mucin-type O-glycans, extracellular | released F1alpha antigen + H2O → Beta-1,6-N-acetylglucosamine-N-acetylgalactosamine + D-Galactose | extracellular | - | 411460.6.peg.1580 or 411460.6.peg.1891 or 411460.6.peg.1925 or 411460.6.peg.2024 | -
FUCASE_OGLYCAN200e: Alpha-L-fucosidase, mucin-type O-glycans, extracellular | released mucin-type O-glycan No 69 + H2O → released mucin-type O-glycan No 28 + L-fucose | extracellular | - | 411460.6.peg.1649 or 411460.6.peg.1986 or 411460.6.peg.2451 | -
BGALASE_OGLYCAN105e: Beta-galactosidase, mucin-type O-glycans, extracellular | released mucin-type O-glycan No 28 + H2O → released mucin-type O-glycan No 143 + D-Galactose | extracellular | - | 411460.6.peg.1580 or 411460.6.peg.1891 or 411460.6.peg.1925 or 411460.6.peg.2024 | -
FUCASE_OGLYCAN134e: Alpha-L-fucosidase, mucin-type O-glycans, extracellular | released mucin-type O-glycan No 143 + H2O → released F1alpha antigen + L-fucose | extracellular | - | 411460.6.peg.1649 or 411460.6.peg.1986 or 411460.6.peg.2451 | -
FUCASE_OGLYCAN161e: Alpha-L-fucosidase, mucin-type O-glycans, extracellular | released mucin-type O-glycan No 28 + H2O → released mucin-type O-glycan No 46 + L-fucose | extracellular | - | 411460.6.peg.1649 or 411460.6.peg.1986 or 411460.6.peg.2451 | -
BGALASE_OGLYCAN110e: Beta-galactosidase, mucin-type O-glycans, extracellular | released mucin-type O-glycan No 46 + H2O → released Core 2 + D-Galactose | extracellular | - | 411460.6.peg.1580 or 411460.6.peg.1891 or 411460.6.peg.1925 or 411460.6.peg.2024 | -
BGALASE_OGLYCAN111e: Beta-galactosidase, mucin-type O-glycans, extracellular | released mucin-type O-glycan No 46 + H2O → released F1alpha antigen + D-Galactose | extracellular | - | 411460.6.peg.1580 or 411460.6.peg.1891 or 411460.6.peg.1925 or 411460.6.peg.2024 | -
AGALASE_OGLYCAN66e: Alpha-galactosidase, mucin-type O-glycans, extracellular | released mucin-type O-glycan No 36 + H2O → released mucin-type O-glycan No 70 + D-Galactose | extracellular | - | 411460.6.peg.1920 or 411460.6.peg.2203 | -
BGALASE_OGLYCAN125e: Beta-galactosidase, mucin-type O-glycans, extracellular | released mucin-type O-glycan No 70 + H2O → released mucin-type O-glycan No 145 + D-Galactose | extracellular | - | 411460.6.peg.1580 or 411460.6.peg.1891 or 411460.6.peg.1925 or 411460.6.peg.2024 | -
FUCASE_OGLYCAN136e: Alpha-L-fucosidase, mucin-type O-glycans, extracellular | released mucin-type O-glycan No 145 + H2O → released mucin-type O-glycan No 141 + L-fucose | extracellular | - | 411460.6.peg.1649 or 411460.6.peg.1986 or 411460.6.peg.2451 | -
BGALASE_OGLYCAN93e: Beta-galactosidase, mucin-type O-glycans, extracellular | released mucin-type O-glycan No 141 + H2O → released mucin-type O-glycan No 182 + D-Galactose | extracellular | - | 411460.6.peg.1580 or 411460.6.peg.1891 or 411460.6.peg.1925 or 411460.6.peg.2024 | -
FUCASE_OGLYCAN153e: Alpha-L-fucosidase, mucin-type O-glycans, extracellular | released mucin-type O-glycan No 182 + H2O → Beta-1,6-N-acetylglucosamine-N-acetylgalactosamine + L-fucose | extracellular | - | 411460.6.peg.1649 or 411460.6.peg.1986 or 411460.6.peg.2451 | -
FUCASE_OGLYCAN132e: Alpha-L-fucosidase, mucin-type O-glycans, extracellular | released mucin-type O-glycan No 141 + H2O → released mucin-type O-glycan No 148 + L-fucose | extracellular | - | 411460.6.peg.1649 or 411460.6.peg.1986 or 411460.6.peg.2451 | -
BGALASE_OGLYCAN95e: Beta-galactosidase, mucin-type O-glycans, extracellular | released mucin-type O-glycan No 148 + H2O → Beta-1,6-N-acetylglucosamine-N-acetylgalactosamine + D-Galactose | extracellular | - | 411460.6.peg.1580 or 411460.6.peg.1891 or 411460.6.peg.1925 or 411460.6.peg.2024 | -
FUCASE_OGLYCAN137e: Alpha-L-fucosidase, mucin-type O-glycans, extracellular | released mucin-type O-glycan No 145 + H2O → released mucin-type O-glycan No 142 + L-fucose | extracellular | - | 411460.6.peg.1649 or 411460.6.peg.1986 or 411460.6.peg.2451 | -
FUCASE_OGLYCAN133e: Alpha-L-fucosidase, mucin-type O-glycans, extracellular | released mucin-type O-glycan No 142 + H2O → released mucin-type O-glycan No 148 + L-fucose | extracellular | - | 411460.6.peg.1649 or 411460.6.peg.1986 or 411460.6.peg.2451 | -
FUCASE_OGLYCAN202e: Alpha-L-fucosidase, mucin-type O-glycans, extracellular | released mucin-type O-glycan No 70 + H2O → released mucin-type O-glycan No 74 + L-fucose | extracellular | - | 411460.6.peg.1649 or 411460.6.peg.1986 or 411460.6.peg.2451 | -
BGALASE_OGLYCAN126e: Beta-galactosidase, mucin-type O-glycans, extracellular | released mucin-type O-glycan No 74 + H2O → released mucin-type O-glycan No 141 + D-Galactose | extracellular | - | 411460.6.peg.1580 or 411460.6.peg.1891 or 411460.6.peg.1925 or 411460.6.peg.2024 | -
BGALASE_OGLYCAN127e: Beta-galactosidase, mucin-type O-glycans, extracellular | released mucin-type O-glycan No 74 + H2O → released mucin-type O-glycan No 144 + D-Galactose | extracellular | - | 411460.6.peg.1580 or 411460.6.peg.1891 or 411460.6.peg.1925 or 411460.6.peg.2024 | -
BGALASE_OGLYCAN94e: Beta-galactosidase, mucin-type O-glycans, extracellular | released mucin-type O-glycan No 144 + H2O → released mucin-type O-glycan No 182 + D-Galactose | extracellular | - | 411460.6.peg.1580 or 411460.6.peg.1891 or 411460.6.peg.1925 or 411460.6.peg.2024 | -
FUCASE_OGLYCAN135e: Alpha-L-fucosidase, mucin-type O-glycans, extracellular | released mucin-type O-glycan No 144 + H2O → released Core 2 + L-fucose | extracellular | - | 411460.6.peg.1649 or 411460.6.peg.1986 or 411460.6.peg.2451 | -
FUCASE_OGLYCAN206e: Alpha-L-fucosidase, mucin-type O-glycans, extracellular | released mucin-type O-glycan No 74 + H2O → released mucin-type O-glycan No 79 + L-fucose | extracellular | - | 411460.6.peg.1649 or 411460.6.peg.1986 or 411460.6.peg.2451 | -
BGALASE_OGLYCAN133e: Beta-galactosidase, mucin-type O-glycans, extracellular | released mucin-type O-glycan No 79 + H2O → released Core 2 + D-Galactose | extracellular | - | 411460.6.peg.1580 or 411460.6.peg.1891 or 411460.6.peg.1925 or 411460.6.peg.2024 | -
BGALASE_OGLYCAN134e: Beta-galactosidase, mucin-type O-glycans, extracellular | released mucin-type O-glycan No 79 + H2O → released mucin-type O-glycan No 148 + D-Galactose | extracellular | - | 411460.6.peg.1580 or 411460.6.peg.1891 or 411460.6.peg.1925 or 411460.6.peg.2024 | -
FUCASE_OGLYCAN203e: Alpha-L-fucosidase, mucin-type O-glycans, extracellular | released mucin-type O-glycan No 70 + H2O → released mucin-type O-glycan No 27 + L-fucose | extracellular | - | 411460.6.peg.1649 or 411460.6.peg.1986 or 411460.6.peg.2451 | -
BGALASE_OGLYCAN104e: Beta-galactosidase, mucin-type O-glycans, extracellular | released mucin-type O-glycan No 27 + H2O → released mucin-type O-glycan No 142 + D-Galactose | extracellular | - | 411460.6.peg.1580 or 411460.6.peg.1891 or 411460.6.peg.1925 or 411460.6.peg.2024 | -
FUCASE_OGLYCAN160e: Alpha-L-fucosidase, mucin-type O-glycans, extracellular | released mucin-type O-glycan No 27 + H2O → released mucin-type O-glycan No 79 + L-fucose | extracellular | - | 411460.6.peg.1649 or 411460.6.peg.1986 or 411460.6.peg.2451 | -
AGALASE_OGLYCAN67e: Alpha-galactosidase, mucin-type O-glycans, extracellular | released mucin-type O-glycan No 42 + H2O → released mucin-type O-glycan No 34 + D-Galactose | extracellular | - | 411460.6.peg.1920 or 411460.6.peg.2203 | -
AGALASE_OGLYCAN64e: Alpha-galactosidase, mucin-type O-glycans, extracellular | released mucin-type O-glycan No 34 + H2O → released mucin-type O-glycan No 30 + D-Galactose | extracellular | - | 411460.6.peg.1920 or 411460.6.peg.2203 | -
FUCASE_OGLYCAN163e: Alpha-L-fucosidase, mucin-type O-glycans, extracellular | released mucin-type O-glycan No 30 + H2O → released mucin-type O-glycan No 26 + L-fucose | extracellular | - | 411460.6.peg.1649 or 411460.6.peg.1986 or 411460.6.peg.2451 | -
FUCASE_OGLYCAN164e: Alpha-L-fucosidase, mucin-type O-glycans, extracellular | released mucin-type O-glycan No 30 + H2O → released mucin-type O-glycan No 28 + L-fucose | extracellular | - | 411460.6.peg.1649 or 411460.6.peg.1986 or 411460.6.peg.2451 | -
FUCASE_OGLYCAN170e: Alpha-L-fucosidase, mucin-type O-glycans, extracellular | released mucin-type O-glycan No 34 + H2O → released mucin-type O-glycan No 91 + L-fucose | extracellular | - | 411460.6.peg.1649 or 411460.6.peg.1986 or 411460.6.peg.2451 | -
AGALASE_OGLYCAN72e: Alpha-galactosidase, mucin-type O-glycans, extracellular | released mucin-type O-glycan No 91 + H2O → released mucin-type O-glycan No 28 + D-Galactose | extracellular | - | 411460.6.peg.1920 or 411460.6.peg.2203 | -
BGALASE_OGLYCAN142e: Beta-galactosidase, mucin-type O-glycans, extracellular | released mucin-type O-glycan No 91 + H2O → released mucin-type O-glycan No 139 + D-Galactose | extracellular | - | 411460.6.peg.1580 or 411460.6.peg.1891 or 411460.6.peg.1925 or 411460.6.peg.2024 | -
AGALASE_OGLYCAN53e: Alpha-galactosidase, mucin-type O-glycans, extracellular | released mucin-type O-glycan No 139 + H2O → released mucin-type O-glycan No 143 + D-Galactose | extracellular | - | 411460.6.peg.1920 or 411460.6.peg.2203 | -
FUCASE_OGLYCAN130e: Alpha-L-fucosidase, mucin-type O-glycans, extracellular | released mucin-type O-glycan No 139 + H2O → released mucin-type O-glycan No 160 + L-fucose | extracellular | - | 411460.6.peg.1649 or 411460.6.peg.1986 or 411460.6.peg.2451 | -
AGALASE_OGLYCAN58e: Alpha-galactosidase, mucin-type O-glycans, extracellular | released mucin-type O-glycan No 160 + H2O → released F1alpha antigen + D-Galactose | extracellular | - | 411460.6.peg.1920 or 411460.6.peg.2203 | -
FUCASE_OGLYCAN218e: Alpha-L-fucosidase, mucin-type O-glycans, extracellular | released mucin-type O-glycan No 91 + H2O → released mucin-type O-glycan No 112 + L-fucose | extracellular | - | 411460.6.peg.1649 or 411460.6.peg.1986 or 411460.6.peg.2451 | -
AGALASE_OGLYCAN47e: Alpha-galactosidase, mucin-type O-glycans, extracellular | released mucin-type O-glycan No 112 + H2O → released mucin-type O-glycan No 46 + D-Galactose | extracellular | - | 411460.6.peg.1920 or 411460.6.peg.2203 | -
BGALASE_OGLYCAN83e: Beta-galactosidase, mucin-type O-glycans, extracellular | released mucin-type O-glycan No 112 + H2O → released mucin-type O-glycan No 160 + D-Galactose | extracellular | - | 411460.6.peg.1580 or 411460.6.peg.1891 or 411460.6.peg.1925 or 411460.6.peg.2024 | -
FUCASE_OGLYCAN171e: Alpha-L-fucosidase, mucin-type O-glycans, extracellular | released mucin-type O-glycan No 34 + H2O → released mucin-type O-glycan No 94 + L-fucose | extracellular | - | 411460.6.peg.1649 or 411460.6.peg.1986 or 411460.6.peg.2451 | -
AGALASE_OGLYCAN75e: Alpha-galactosidase, mucin-type O-glycans, extracellular | released mucin-type O-glycan No 94 + H2O → released mucin-type O-glycan No 26 + D-Galactose | extracellular | - | 411460.6.peg.1920 or 411460.6.peg.2203 | -
FUCASE_OGLYCAN221e: Alpha-L-fucosidase, mucin-type O-glycans, extracellular | released mucin-type O-glycan No 94 + H2O → released mucin-type O-glycan No 112 + L-fucose | extracellular | - | 411460.6.peg.1649 or 411460.6.peg.1986 or 411460.6.peg.2451 | -
AGALASE_OGLYCAN68e: Alpha-galactosidase, mucin-type O-glycans, extracellular | released mucin-type O-glycan No 42 + H2O → released mucin-type O-glycan No 71 + D-Galactose | extracellular | - | 411460.6.peg.1920 or 411460.6.peg.2203 | -
AGALASE_OGLYCAN70e: Alpha-galactosidase, mucin-type O-glycans, extracellular | released mucin-type O-glycan No 71 + H2O → released mucin-type O-glycan No 30 + D-Galactose | extracellular | - | 411460.6.peg.1920 or 411460.6.peg.2203 | -
FUCASE_OGLYCAN204e: Alpha-L-fucosidase, mucin-type O-glycans, extracellular | released mucin-type O-glycan No 71 + H2O → released mucin-type O-glycan No 95 + L-fucose | extracellular | - | 411460.6.peg.1649 or 411460.6.peg.1986 or 411460.6.peg.2451 | -
AGALASE_OGLYCAN76e: Alpha-galactosidase, mucin-type O-glycans, extracellular | released mucin-type O-glycan No 95 + H2O → released mucin-type O-glycan No 26 + D-Galactose | extracellular | - | 411460.6.peg.1920 or 411460.6.peg.2203 | -
BGALASE_OGLYCAN144e: Beta-galactosidase, mucin-type O-glycans, extracellular | released mucin-type O-glycan No 95 + H2O → released mucin-type O-glycan No 137 + D-Galactose | extracellular | - | 411460.6.peg.1580 or 411460.6.peg.1891 or 411460.6.peg.1925 or 411460.6.peg.2024 | -
AGALASE_OGLYCAN51e: Alpha-galactosidase, mucin-type O-glycans, extracellular | released mucin-type O-glycan No 137 + H2O → released mucin-type O-glycan No 23 + D-Galactose | extracellular | - | 411460.6.peg.1920 or 411460.6.peg.2203 | -